Carotenoid biosynthesis in Komagataeibacter xylinus E25
Subsystem of KBase model GCF_000550765.1, a genome-scale metabolic model of Komagataeibacter xylinus E25. It holds 3 reactions and 3 genes.
The model file names no subsystems; reactions are grouped by the subsystem or pathway that their identifiers have in BiGG, VMH, KEGG or MetaCyc, so a group may be only a fragment of its pathway.

1. Geranylgeranyl-diphosphate:geranylgeranyl-diphosphate geranylgeranyltransferase (rxn01489_c0), EC 2.5.1.32, 2.5.1.99
   2 Geranylgeranyl diphosphate -> PPi + H+ + Prephytoene diphosphate  (cytosol)
   Genes: H845_RS15705 and H845_RS15695 and H845_RS15700
   KEGG R02065

2. prephytoene diphosphate:geranylgeranyl-diphosphate geranylgeranyltransferase (rxn02945_c0), EC 2.5.1.32
   Prephytoene diphosphate -> PPi + H+ + 15-cis-Phytoene  (cytosol)
   Genes: H845_RS15705 and H845_RS15695 and H845_RS15700
   KEGG R04218

3. prephytoene diphosphate:geranylgeranyl-diphosphate geranylgeranyltransferase (rxn05031_c0), EC 2.5.1.32
   Prephytoene diphosphate -> PPi + H+ + Phytoene  (cytosol)
   Genes: H845_RS15705 and H845_RS15695 and H845_RS15700
   KEGG R07270

Genes: H845_RS15705, H845_RS15695, H845_RS15700